EMBL GEMs Meiothermus silvanus DSM 9946: Membrane Lipid Metabolism
Organism: Meiothermus silvanus DSM 9946
52 reactions and 26 genes.
The model file names no subsystems; reactions are grouped by the subsystem or pathway that their identifiers have in BiGG, VMH, KEGG or MetaCyc, so a group may be only a fragment of its pathway.

1. Acetyl-CoA C-acetyltransferase, EC 2.3.1.9
   2 Acetyl-CoA <=> Acetoacetyl-CoA + CoA  (cytosol)
   Genes: WP_013158060.1 or WP_013158724.1

2. 3-hydroxyacyl-CoA dehydrogenase (acetoacetyl-CoA), EC 1.1.1.35
   Acetoacetyl-CoA + H+ + NADH <=> (S)-3-Hydroxybutanoyl-CoA + NAD+  (cytosol)
   Genes: WP_013157926.1

3. 3-hydroxyacyl-CoA dehydratase (3-hydroxybutanoyl-CoA), EC 4.2.1.55
   (S)-3-Hydroxybutanoyl-CoA <=> Crotonoyl-CoA + H2O  (cytosol)
   Genes: WP_013158152.1 or WP_013158494.1 or WP_041653163.1

4. Acyl-CoA dehydrogenase (butanoyl-CoA), EC 1.3.99.3
   Butanoyl-CoA + FAD <=> Crotonoyl-CoA + FADH2  (cytosol)
   Genes: WP_013156622.1 or WP_013156847.1 or WP_013157929.1

5. 3-hydroxyacyl-CoA dehydrogenase (acetoacetyl-CoA), EC 1.1.1.35
   (S)-3-Hydroxybutanoyl-CoA + NAD+ => Acetoacetyl-CoA + H+ + NADH  (cytosol)
   Genes: WP_013158279.1

6. Acetyl-CoA C-acyltransferase (butanoyl-CoA) (r), EC 2.3.1.9
   Acetyl-CoA + Butanoyl-CoA <=> 3-Oxohexanoyl-CoA + CoA  (cytosol)
   Genes: WP_013158238.1

7. 3-hydroxyacyl-CoA dehydrogenase (3-oxohexanoyl-CoA), EC 1.1.1.35
   3-Oxohexanoyl-CoA + H+ + NADH <=> (S)-3-Hydroxyhexanoyl-CoA + NAD+  (cytosol)
   Genes: WP_013157926.1 or WP_013158233.1

8. 3-hydroxyacyl-CoA dehydratase (3-hydroxyhexanoyl-CoA), EC 4.2.1.74
   (S)-3-Hydroxyhexanoyl-CoA <=> H2O + Trans-Hex-2-enoyl-CoA  (cytosol)
   Genes: WP_013158152.1 or WP_013158494.1 or WP_041653163.1

9. Acyl-CoA dehydrogenase (hexanoyl-CoA), EC 1.3.99.3
   FAD + Hexanoyl-CoA (n-C6:0CoA) <=> FADH2 + Trans-Hex-2-enoyl-CoA  (cytosol)
   Genes: WP_013156622.1 or WP_013156847.1 or WP_013157929.1

10. 3-hydroxyacyl-CoA dehydrogenase (3-oxohexanoyl-CoA), EC 1.1.1.35
   (S)-3-Hydroxyhexanoyl-CoA + NAD+ => 3-Oxohexanoyl-CoA + H+ + NADH  (cytosol)
   Genes: WP_013158279.1

11. Acetyl-CoA C-acyltransferase (hexanoyl-CoA) (r), EC 2.3.1.9
   Acetyl-CoA + Hexanoyl-CoA (n-C6:0CoA) <=> 3-Oxooctanoyl-CoA + CoA  (cytosol)
   Genes: WP_013158238.1

12. 3-hydroxyacyl-CoA dehydrogenase (3-oxooctanoyl-CoA), EC 1.1.1.35
   3-Oxooctanoyl-CoA + H+ + NADH <=> (S)-3-Hydroxyoctanoyl-CoA + NAD+  (cytosol)
   Genes: WP_013157926.1 or WP_013158233.1

13. 3-hydroxyacyl-CoA dehydratase (3-hydroxyoctanoyl-CoA), EC 4.2.1.74
   (S)-3-Hydroxyoctanoyl-CoA <=> H2O + Trans-Oct-2-enoyl-CoA  (cytosol)
   Genes: WP_013158152.1 or WP_013158494.1 or WP_041653163.1

14. Acyl-CoA dehydrogenase (octanoyl-CoA), EC 1.3.99.3
   FAD + Octanoyl-CoA (n-C8:0CoA) <=> FADH2 + Trans-Oct-2-enoyl-CoA  (cytosol)
   Genes: WP_013156622.1 or WP_013156847.1 or WP_013157929.1

15. 3-hydroxyacyl-CoA dehydrogenase (3-oxooctanoyl-CoA), EC 1.1.1.35
   (S)-3-Hydroxyoctanoyl-CoA + NAD+ => 3-Oxooctanoyl-CoA + H+ + NADH  (cytosol)
   Genes: WP_013158279.1

16. Acetyl-CoA C-acyltransferase (octanoyl-CoA) (r), EC 2.3.1.9
   Acetyl-CoA + Octanoyl-CoA (n-C8:0CoA) <=> 3-Oxodecanoyl-CoA + CoA  (cytosol)
   Genes: WP_013158238.1

17. 3-hydroxyacyl-CoA dehydrogenase (3-oxodecanoyl-CoA), EC 1.1.1.35
   3-Oxodecanoyl-CoA + H+ + NADH <=> (S)-3-Hydroxydecanoyl-CoA + NAD+  (cytosol)
   Genes: WP_013157926.1 or WP_013158233.1

18. 3-hydroxyacyl-CoA dehydratase (3-hydroxydecanoyl-CoA), EC 4.2.1.74
   (S)-3-Hydroxydecanoyl-CoA <=> Trans-Dec-2-enoyl-CoA + H2O  (cytosol)
   Genes: WP_013158152.1 or WP_013158494.1 or WP_041653163.1

19. Acyl-CoA dehydrogenase (decanoyl-CoA), EC 1.3.99.3
   Decanoyl-CoA (n-C10:0CoA) + FAD <=> Trans-Dec-2-enoyl-CoA + FADH2  (cytosol)
   Genes: WP_013156622.1 or WP_013156847.1 or WP_013157929.1

20. 3-hydroxyacyl-CoA dehydrogenase (3-oxodecanoyl-CoA), EC 1.1.1.35
   (S)-3-Hydroxydecanoyl-CoA + NAD+ => 3-Oxodecanoyl-CoA + H+ + NADH  (cytosol)
   Genes: WP_013158279.1

21. Acetyl-CoA C-acyltransferase (tetradecanoyl-CoA) (r), EC 2.3.1.9
   Acetyl-CoA + Tetradecanoyl-CoA (n-C14:0CoA) <=> 3-Oxohexadecanoyl-CoA + CoA  (cytosol)
   Genes: WP_013158238.1

22. 3-hydroxyacyl-CoA dehydrogenase (3-oxohexadecanoyl-CoA), EC 1.1.1.35
   3-Oxohexadecanoyl-CoA + H+ + NADH <=> (S)-3-Hydroxyhexadecanoyl-CoA + NAD+  (cytosol)
   Genes: WP_013157926.1 or WP_013158233.1

23. 3-hydroxyacyl-CoA dehydratase (3-hydroxyhexadecanoyl-CoA), EC 4.2.1.74
   (S)-3-Hydroxyhexadecanoyl-CoA <=> H2O + Trans-Hexadec-2-enoyl-CoA  (cytosol)
   Genes: WP_013158152.1 or WP_013158494.1 or WP_041653163.1

24. Acyl-CoA dehydrogenase (hexadecanoyl-CoA), EC 1.3.99.3
   FAD + Palmitoyl-CoA (n-C16:0CoA) <=> FADH2 + Trans-Hexadec-2-enoyl-CoA  (cytosol)
   Genes: WP_013156622.1 or WP_013156847.1 or WP_013157929.1

25. 3-cis-2-trans-enoyl-CoA isomerase, EC 5.3.3.8
   Hexadecenoyl-CoA (n-C16:1CoA) <=> Trans-Hexadec-2-enoyl-CoA  (cytosol)
   Genes: WP_013158279.1 or WP_013158494.1 or WP_041653163.1

26. 3-hydroxyacyl-CoA dehydrogenase (3-oxohexadecanoyl-CoA), EC 1.1.1.35
   (S)-3-Hydroxyhexadecanoyl-CoA + NAD+ => 3-Oxohexadecanoyl-CoA + H+ + NADH  (cytosol)
   Genes: WP_013158279.1

27. Acetyl-CoA carboxylase, EC 6.4.1.2
   Acetyl-CoA + ATP + Bicarbonate => ADP + H+ + Malonyl-CoA + Phosphate  (cytosol)
   Genes: WP_013156745.1 and WP_013158450.1 and WP_013158451.1 and WP_041652208.1

28. Malonyl-CoA-ACP transacylase, EC 2.3.1.86
   Acyl carrier protein + Malonyl-CoA <=> CoA + Malonyl-[acyl-carrier protein]  (cytosol)
   Genes: WP_013158952.1

29. Fatty acid biosynthesis (n-C12:0)
   Acetoacetyl-ACP + 14 H+ + 4 Malonyl-[acyl-carrier protein] + 10 NADPH => 4 Acyl carrier protein + 4 CO2 + Dodecanoyl-ACP (n-C12:0ACP) + 5 H2O + 10 NADP+  (cytosol)
   Genes: WP_013156857.1 and WP_013157363.1 and WP_013158953.1 and WP_013158956.1

30. Acetyl-CoA ACP transacylase, EC 2.3.1.86
   Acyl carrier protein + Acetyl-CoA <=> Acetyl-ACP + CoA  (cytosol)
   Genes: WP_013158951.1 or WP_013158956.1

31. Beta-ketoacyl-ACP synthase, EC 2.3.1.86
   Acetyl-ACP + H+ + Malonyl-[acyl-carrier protein] => Acyl carrier protein + Acetoacetyl-ACP + CO2  (cytosol)
   Genes: WP_013158729.1 or WP_013158951.1 or WP_013158956.1 or (WP_013158951.1 and WP_013158956.1)

32. Fatty acid biosynthesis (n-C14:0)
   Acetoacetyl-ACP + 17 H+ + 5 Malonyl-[acyl-carrier protein] + 12 NADPH => 5 Acyl carrier protein + 5 CO2 + 6 H2O + Myristoyl-ACP (n-C14:0ACP) + 12 NADP+  (cytosol)
   Genes: WP_013156857.1 and WP_013157363.1 and WP_013158953.1 and WP_013158956.1

33. Fatty acid biosynthesis (n-C16:0)
   Acetoacetyl-ACP + 20 H+ + 6 Malonyl-[acyl-carrier protein] + 14 NADPH => 6 Acyl carrier protein + 6 CO2 + 7 H2O + 14 NADP+ + Palmitoyl-ACP (n-C16:0ACP)  (cytosol)
   Genes: WP_013156857.1 and WP_013157363.1 and WP_013158953.1 and WP_013158956.1

34. 3-hydroxy-myristoyl-ACP synthesis
   Dodecanoyl-ACP (n-C12:0ACP) + 2 H+ + Malonyl-[acyl-carrier protein] + NADPH => (R)-3-Hydroxytetradecanoyl-[acyl-carrier protein] + Acyl carrier protein + CO2 + NADP+  (cytosol)
   Genes: (WP_013158953.1 and WP_013158956.1) or (WP_013156615.1 and WP_013158951.1 and WP_013158956.1) or (WP_013158951.1 and WP_013158953.1 and WP_013158956.1) or (WP_013158951.1 and WP_013158956.1 and WP_013159634.1)

35. Beta-ketoacyl-ACP synthase (2), EC 2.3.1.180
   Acetyl-CoA + H+ + Malonyl-[acyl-carrier protein] => Acetoacetyl-ACP + CO2 + CoA  (cytosol)
   Genes: WP_013158951.1 or WP_013158956.1 or (WP_013158951.1 and WP_013158956.1)

36. Malonyl-ACP decarboxylase, EC 4.1.1.87
   H+ + Malonyl-[acyl-carrier protein] => Acetyl-ACP + CO2  (cytosol)
   Genes: WP_013158951.1 or WP_013158956.1

37. Acyl-CoA dehydrogenase (dodecanoyl-CoA), EC 1.3.99.3
   Dodecanoyl-CoA (n-C12:0CoA) + FAD => Trans-Dodec-2-enoyl-CoA + FADH2  (cytosol)
   Genes: WP_013156622.1 or WP_013156847.1 or WP_013157929.1

38. 3-hydroxyacyl-CoA dehydratase (3-hydroxydodecanoyl-CoA), EC 4.2.1.74
   (S)-3-Hydroxydodecanoyl-CoA <=> Trans-Dodec-2-enoyl-CoA + H2O  (cytosol)
   Genes: WP_013158152.1 or WP_013158494.1 or WP_041653163.1

39. Acyl-CoA dehydrogenase (tetradecanoyl-CoA), EC 1.3.99.3
   FAD + Tetradecanoyl-CoA (n-C14:0CoA) <=> FADH2 + Trans-Tetradec-2-enoyl-CoA  (cytosol)
   Genes: WP_013156622.1 or WP_013156847.1 or WP_013157929.1

40. 3-cis-2-trans-enoyl-CoA isomerase, EC 5.3.3.8
   Tetradecenoyl-CoA (n-C14:1CoA) <=> Trans-Tetradec-2-enoyl-CoA  (cytosol)
   Genes: WP_013158279.1 or WP_013158494.1 or WP_041653163.1

41. 3-hydroxyacyl-CoA dehydratase (3-hydroxytetradecanoyl-CoA), EC 4.2.1.74
   (S)-3-Hydroxytetradecanoyl-CoA <=> H2O + Trans-Tetradec-2-enoyl-CoA  (cytosol)
   Genes: WP_013158152.1 or WP_013158494.1 or WP_041653163.1

42. Acyl-CoA dehydrogenase (octadecanoyl-CoA)
   FAD + Stearoyl-CoA (n-C18:0CoA) <=> FADH2 + Trans-Octadec-2-enoyl-CoA  (cytosol)
   Genes: WP_013156622.1 or WP_013156847.1 or WP_013157929.1

43. 3-cis-2-trans-enoyl-CoA isomerase, EC 5.3.3.8
   Octadecenoyl-CoA (n-C18:1CoA) <=> Trans-Octadec-2-enoyl-CoA  (cytosol)
   Genes: WP_013158279.1 or WP_013158494.1 or WP_041653163.1

44. 3-hydroxyacyl-CoA dehydratase (3-hydroxyoctadecanoyl-CoA), EC 4.2.1.134
   (S)-3-Hydroxyoctadecanoyl-CoA <=> H2O + Trans-Octadec-2-enoyl-CoA  (cytosol)
   Genes: WP_013158494.1 or WP_041653163.1

45. CDP-Diacylglycerol pyrophostatase (Ecoli)
   H2O + 0.02 CDPdiacylglycerol (E coli) => CMP + 2 H+ + 0.02 Phosphatidate (E.coli)  (cytosol)

46. CDP-Diacylglycerol synthetase (Ecoli)
   CTP + H+ + 0.02 Phosphatidate (E.coli) <=> Diphosphate + 0.02 CDPdiacylglycerol (E coli)  (cytosol)
   Genes: WP_013158390.1

47. 3-hydroxyacyl-CoA dehydrogenase (3-oxododecanoyl-CoA), EC 1.1.1.35
   3-Oxododecanoyl-CoA + H+ + NADH <=> (S)-3-Hydroxydodecanoyl-CoA + NAD+  (cytosol)
   Genes: WP_013157926.1 or WP_013158233.1

48. 3-hydroxyacyl-CoA dehydrogenase (3-oxododecanoyl-CoA), EC 1.1.1.35
   (S)-3-Hydroxydodecanoyl-CoA + NAD+ => 3-Oxododecanoyl-CoA + H+ + NADH  (cytosol)
   Genes: WP_013158279.1

49. 3-hydroxyacyl-CoA dehydrogenase (3-oxotetradecanoyl-CoA), EC 1.1.1.35
   3-Oxotetradecanoyl-CoA + H+ + NADH <=> (S)-3-Hydroxytetradecanoyl-CoA + NAD+  (cytosol)
   Genes: WP_013157926.1 or WP_013158233.1

50. 3-hydroxyacyl-CoA dehydrogenase (3-oxotetradecanoyl-CoA), EC 1.1.1.35
   (S)-3-Hydroxytetradecanoyl-CoA + NAD+ => 3-Oxotetradecanoyl-CoA + H+ + NADH  (cytosol)
   Genes: WP_013158279.1

51. 3-hydroxyacyl-CoA dehydrogenase (3-oxooctadecanoyl-CoA), peroxisomal, EC 1.1.1.35
   3-Oxooctadecanoyl-CoA + H+ + NADH <=> (S)-3-Hydroxyoctadecanoyl-CoA + NAD+  (cytosol)
   Genes: WP_013157926.1

52. 3-hydroxyacyl-CoA dehydrogenase (3-oxooctadecanoyl-CoA), EC 1.1.1.35
   (S)-3-Hydroxyoctadecanoyl-CoA + NAD+ => 3-Oxooctadecanoyl-CoA + H+ + NADH  (cytosol)
   Genes: WP_013158279.1